A KEGG organism pathway
Organism: Bacteroides fragilis BOB25 (Prokaryotes > Bacteria > Bacteroidota > Bacteroides)
Derived from the reference map by orthology, which does not show that the pathway is active here.

Reaction sequence 1:
(1) Acetyl-[acyl-carrier protein] + Malonyl-[acyl-carrier protein] => Acetoacetyl-[acp]. Acetyl-[acyl-carrier protein] + Malonyl-[acyl-carrier protein] <=> Acetoacetyl-[acp] + CO2 + Acyl-carrier protein (R04355, EC 2.3.1.179). Catalysed by 3-oxoacyl-[acyl-carrier-protein] synthase II: VU15_00435.
(2) Acetoacetyl-[acp] <=> (3R)-3-Hydroxybutanoyl-[acyl-carrier protein]. (3R)-3-Hydroxybutanoyl-[acyl-carrier protein] + NADP+ <=> Acetoacetyl-[acp] + NADPH + H+ (R04533, EC 1.1.1.100). Catalysed by 3-oxoacyl-[acyl-carrier protein] reductase: VU15_05980, VU15_18910.
(3) (3R)-3-Hydroxybutanoyl-[acyl-carrier protein] <=> But-2-enoyl-[acyl-carrier protein]. (3R)-3-Hydroxybutanoyl-[acyl-carrier protein] <=> But-2-enoyl-[acyl-carrier protein] + H2O (R04428, EC 4.2.1.59). Catalysed by UDP-3-O-[3-hydroxymyristoyl] N-acetylglucosamine deacetylase / 3-hydroxyacyl-[acyl-carrier-protein] dehydratase: VU15_03840.
(4) But-2-enoyl-[acyl-carrier protein] <=> Butyryl-[acp]. Butyryl-[acp] + NAD+ <=> But-2-enoyl-[acyl-carrier protein] + NADH + H+ (R04429, EC 1.3.1.9). Catalysed by enoyl-[acyl-carrier protein] reductase I: VU15_04160; enoyl-[acyl-carrier protein] reductase II: VU15_06175. Alternatively: Butyryl-[acp] + NADP+ <=> But-2-enoyl-[acyl-carrier protein] + NADPH + H+ (R04430, EC 1.3.1.10). Catalysed by enoyl-[acyl-carrier protein] reductase I: VU15_04160.
(5) Butyryl-[acp] + Malonyl-[acyl-carrier protein] => 3-Oxohexanoyl-[acp]. Butyryl-[acp] + Malonyl-[acyl-carrier protein] <=> 3-Oxohexanoyl-[acp] + CO2 + Acyl-carrier protein (R04952, EC 2.3.1.179). Catalysed by 3-oxoacyl-[acyl-carrier-protein] synthase II: VU15_00435.
(6) 3-Oxohexanoyl-[acp] <=> (3R)-3-Hydroxyhexanoyl-[acyl-carrier protein]. (3R)-3-Hydroxyhexanoyl-[acyl-carrier protein] + NADP+ <=> 3-Oxohexanoyl-[acp] + NADPH + H+ (R04953, EC 1.1.1.100). Catalysed by 3-oxoacyl-[acyl-carrier protein] reductase: VU15_05980, VU15_18910.
(7) (3R)-3-Hydroxyhexanoyl-[acyl-carrier protein] <=> trans-Hex-2-enoyl-[acp]. (3R)-3-Hydroxyhexanoyl-[acyl-carrier protein] <=> trans-Hex-2-enoyl-[acp] + H2O (R04954, EC 4.2.1.59). Catalysed by UDP-3-O-[3-hydroxymyristoyl] N-acetylglucosamine deacetylase / 3-hydroxyacyl-[acyl-carrier-protein] dehydratase: VU15_03840.
(8) trans-Hex-2-enoyl-[acp] <=> Hexanoyl-[acp]. Hexanoyl-[acp] + NAD+ <=> trans-Hex-2-enoyl-[acp] + NADH + H+ (R04955, EC 1.3.1.9). Catalysed by enoyl-[acyl-carrier protein] reductase I: VU15_04160; enoyl-[acyl-carrier protein] reductase II: VU15_06175. Alternatively: Hexanoyl-[acp] + NADP+ <=> trans-Hex-2-enoyl-[acp] + NADPH + H+ (R04956, EC 1.3.1.10). Catalysed by enoyl-[acyl-carrier protein] reductase I: VU15_04160.
(9) Hexanoyl-[acp] + Malonyl-[acyl-carrier protein] => 3-Oxooctanoyl-[acp]. Hexanoyl-[acp] + Malonyl-[acyl-carrier protein] <=> 3-Oxooctanoyl-[acp] + CO2 + Acyl-carrier protein (R04957, EC 2.3.1.179). Catalysed by 3-oxoacyl-[acyl-carrier-protein] synthase II: VU15_00435.
(10) 3-Oxooctanoyl-[acp] <=> (3R)-3-Hydroxyoctanoyl-[acyl-carrier protein]. (3R)-3-Hydroxyoctanoyl-[acyl-carrier protein] + NADP+ <=> 3-Oxooctanoyl-[acp] + NADPH + H+ (R04536, EC 1.1.1.100). Catalysed by 3-oxoacyl-[acyl-carrier protein] reductase: VU15_05980, VU15_18910.
(11) (3R)-3-Hydroxyoctanoyl-[acyl-carrier protein] <=> trans-Oct-2-enoyl-[acp]. (3R)-3-Hydroxyoctanoyl-[acyl-carrier protein] <=> trans-Oct-2-enoyl-[acp] + H2O (R04537, EC 4.2.1.59). Catalysed by UDP-3-O-[3-hydroxymyristoyl] N-acetylglucosamine deacetylase / 3-hydroxyacyl-[acyl-carrier-protein] dehydratase: VU15_03840.
(12) trans-Oct-2-enoyl-[acp] <=> Octanoyl-[acp]. Octanoyl-[acp] + NAD+ <=> trans-Oct-2-enoyl-[acp] + NADH + H+ (R04958, EC 1.3.1.9). Catalysed by enoyl-[acyl-carrier protein] reductase I: VU15_04160; enoyl-[acyl-carrier protein] reductase II: VU15_06175. Alternatively: Octanoyl-[acp] + NADP+ <=> trans-Oct-2-enoyl-[acp] + NADPH + H+ (R04959, EC 1.3.1.10). Catalysed by enoyl-[acyl-carrier protein] reductase I: VU15_04160.
(13) Octanoyl-[acp] + Malonyl-[acyl-carrier protein] => 3-Oxodecanoyl-[acp]. Octanoyl-[acp] + Malonyl-[acyl-carrier protein] <=> 3-Oxodecanoyl-[acp] + CO2 + Acyl-carrier protein (R04960, EC 2.3.1.179). Catalysed by 3-oxoacyl-[acyl-carrier-protein] synthase II: VU15_00435.
(14) 3-Oxodecanoyl-[acp] <=> (3R)-3-Hydroxydecanoyl-[acyl-carrier protein]. (3R)-3-Hydroxydecanoyl-[acyl-carrier protein] + NADP+ <=> 3-Oxodecanoyl-[acp] + NADPH (R04534, EC 1.1.1.100). Catalysed by 3-oxoacyl-[acyl-carrier protein] reductase: VU15_05980, VU15_18910.
(15) (3R)-3-Hydroxydecanoyl-[acyl-carrier protein] <=> trans-Dec-2-enoyl-[acp]. (3R)-3-Hydroxydecanoyl-[acyl-carrier protein] <=> trans-Dec-2-enoyl-[acp] + H2O (R04535, EC 4.2.1.59). Catalysed by UDP-3-O-[3-hydroxymyristoyl] N-acetylglucosamine deacetylase / 3-hydroxyacyl-[acyl-carrier-protein] dehydratase: VU15_03840.
(16) trans-Dec-2-enoyl-[acp] <=> Decanoyl-[acp]. Decanoyl-[acp] + NAD+ <=> trans-Dec-2-enoyl-[acp] + NADH + H+ (R04961, EC 1.3.1.9). Catalysed by enoyl-[acyl-carrier protein] reductase I: VU15_04160; enoyl-[acyl-carrier protein] reductase II: VU15_06175. Alternatively: Decanoyl-[acp] + NADP+ <=> trans-Dec-2-enoyl-[acp] + NADPH + H+ (R04962, EC 1.3.1.10). Catalysed by enoyl-[acyl-carrier protein] reductase I: VU15_04160.
(17) Decanoyl-[acp] + Malonyl-[acyl-carrier protein] => 3-Oxododecanoyl-[acp]. Decanoyl-[acp] + Malonyl-[acyl-carrier protein] <=> 3-Oxododecanoyl-[acp] + CO2 + Acyl-carrier protein (R04963, EC 2.3.1.179). Catalysed by 3-oxoacyl-[acyl-carrier-protein] synthase II: VU15_00435.
(18) 3-Oxododecanoyl-[acp] <=> (3R)-3-Hydroxydodecanoyl-[acyl-carrier protein]. (3R)-3-Hydroxydodecanoyl-[acyl-carrier protein] + NADP+ <=> 3-Oxododecanoyl-[acp] + NADPH + H+ (R04964, EC 1.1.1.100). Catalysed by 3-oxoacyl-[acyl-carrier protein] reductase: VU15_05980, VU15_18910.
(19) (3R)-3-Hydroxydodecanoyl-[acyl-carrier protein] <=> trans-Dodec-2-enoyl-[acp]. (3R)-3-Hydroxydodecanoyl-[acyl-carrier protein] <=> trans-Dodec-2-enoyl-[acp] + H2O (R04965, EC 4.2.1.59). Catalysed by UDP-3-O-[3-hydroxymyristoyl] N-acetylglucosamine deacetylase / 3-hydroxyacyl-[acyl-carrier-protein] dehydratase: VU15_03840.
(20) trans-Dodec-2-enoyl-[acp] <=> Dodecanoyl-[acyl-carrier protein]. Dodecanoyl-[acyl-carrier protein] + NAD+ <=> trans-Dodec-2-enoyl-[acp] + NADH + H+ (R04724, EC 1.3.1.9). Catalysed by enoyl-[acyl-carrier protein] reductase I: VU15_04160; enoyl-[acyl-carrier protein] reductase II: VU15_06175. Alternatively: Dodecanoyl-[acyl-carrier protein] + NADP+ <=> trans-Dodec-2-enoyl-[acp] + NADPH + H+ (R04725, EC 1.3.1.10). Catalysed by enoyl-[acyl-carrier protein] reductase I: VU15_04160.
(21) Dodecanoyl-[acyl-carrier protein] + Malonyl-[acyl-carrier protein] => 3-Oxotetradecanoyl-[acp]. Dodecanoyl-[acyl-carrier protein] + Malonyl-[acyl-carrier protein] <=> 3-Oxotetradecanoyl-[acp] + CO2 + Acyl-carrier protein (R04726, EC 2.3.1.179). Catalysed by 3-oxoacyl-[acyl-carrier-protein] synthase II: VU15_00435.
(22) 3-Oxotetradecanoyl-[acp] <=> (3R)-3-Hydroxytetradecanoyl-[acyl-carrier protein]. (3R)-3-Hydroxytetradecanoyl-[acyl-carrier protein] + NADP+ <=> 3-Oxotetradecanoyl-[acp] + NADPH + H+ (R04566, EC 1.1.1.100). Catalysed by 3-oxoacyl-[acyl-carrier protein] reductase: VU15_05980, VU15_18910.
(23) (3R)-3-Hydroxytetradecanoyl-[acyl-carrier protein] <=> trans-Tetradec-2-enoyl-[acp]. (3R)-3-Hydroxytetradecanoyl-[acyl-carrier protein] <=> trans-Tetradec-2-enoyl-[acp] + H2O (R04568, EC 4.2.1.59). Catalysed by UDP-3-O-[3-hydroxymyristoyl] N-acetylglucosamine deacetylase / 3-hydroxyacyl-[acyl-carrier-protein] dehydratase: VU15_03840.
(24) trans-Tetradec-2-enoyl-[acp] <=> Tetradecanoyl-[acp]. Tetradecanoyl-[acp] + NAD+ <=> trans-Tetradec-2-enoyl-[acp] + NADH + H+ (R04966, EC 1.3.1.9). Catalysed by enoyl-[acyl-carrier protein] reductase I: VU15_04160; enoyl-[acyl-carrier protein] reductase II: VU15_06175. Alternatively: Tetradecanoyl-[acp] + NADP+ <=> trans-Tetradec-2-enoyl-[acp] + NADPH + H+ (R04967, EC 1.3.1.10). Catalysed by enoyl-[acyl-carrier protein] reductase I: VU15_04160.
(25) Tetradecanoyl-[acp] + Malonyl-[acyl-carrier protein] => 3-Oxohexadecanoyl-[acp]. Tetradecanoyl-[acp] + Malonyl-[acyl-carrier protein] <=> 3-Oxohexadecanoyl-[acp] + CO2 + Acyl-carrier protein (R04968, EC 2.3.1.179). Catalysed by 3-oxoacyl-[acyl-carrier-protein] synthase II: VU15_00435.
(26) 3-Oxohexadecanoyl-[acp] <=> (3R)-3-Hydroxypalmitoyl-[acyl-carrier protein]. (3R)-3-Hydroxypalmitoyl-[acyl-carrier protein] + NADP+ <=> 3-Oxohexadecanoyl-[acp] + NADPH + H+ (R04543, EC 1.1.1.100). Catalysed by 3-oxoacyl-[acyl-carrier protein] reductase: VU15_05980, VU15_18910.
(27) (3R)-3-Hydroxypalmitoyl-[acyl-carrier protein] <=> trans-Hexadec-2-enoyl-[acp]. (3R)-3-Hydroxypalmitoyl-[acyl-carrier protein] <=> trans-Hexadec-2-enoyl-[acp] + H2O (R04544, EC 4.2.1.59). Catalysed by UDP-3-O-[3-hydroxymyristoyl] N-acetylglucosamine deacetylase / 3-hydroxyacyl-[acyl-carrier-protein] dehydratase: VU15_03840.
(28) trans-Hexadec-2-enoyl-[acp] <=> Hexadecanoyl-[acp]. Hexadecanoyl-[acp] + NAD+ <=> trans-Hexadec-2-enoyl-[acp] + NADH + H+ (R04969, EC 1.3.1.9). Catalysed by enoyl-[acyl-carrier protein] reductase I: VU15_04160; enoyl-[acyl-carrier protein] reductase II: VU15_06175. Alternatively: Hexadecanoyl-[acp] + NADP+ <=> trans-Hexadec-2-enoyl-[acp] + NADPH + H+ (R04970, EC 1.3.1.10). Catalysed by enoyl-[acyl-carrier protein] reductase I: VU15_04160.

Reaction sequence 2 (genes listed for only part of it):
(1) Acetyl-CoA <=> Malonyl-CoA. ATP + Acetyl-CoA + HCO3- <=> ADP + Orthophosphate + Malonyl-CoA (R00742, EC 6.4.1.2). Catalysed by acetyl-CoA carboxylase, biotin carboxylase subunit: VU15_15810.
(2) Malonyl-CoA => Malonyl-[acyl-carrier protein]. Malonyl-CoA + Acyl-carrier protein <=> CoA + Malonyl-[acyl-carrier protein] (R01626, EC 2.3.1.39). Catalysed by [acyl-carrier-protein] S-malonyltransferase: VU15_09795.
(3) From the substrate of step 1: Acetyl-CoA => Acetyl-[acyl-carrier protein]. Reaction R01624. No gene is listed for this step.
(4) Acetyl-[acyl-carrier protein] + Malonyl-[acyl-carrier protein] => Acetoacetyl-[acp]. Reaction R04355 (VU15_00435), as in step 1 of reaction sequence 1.
- Alternative to steps 3-4: Acetyl-CoA + Malonyl-[acyl-carrier protein] => Acetoacetyl-[acp]. Acetyl-CoA + Malonyl-[acyl-carrier protein] <=> Acetoacetyl-[acp] + CoA + CO2 (R10707, EC 2.3.1.180). Catalysed by 3-oxoacyl-[acyl-carrier-protein] synthase III: VU15_03460, VU15_13720, VU15_18750.

Further reactions:
- Hexadecanoic acid => Palmitoyl-CoA. ATP + Hexadecanoic acid + CoA <=> AMP + Palmitoyl-CoA + Diphosphate (R01280, EC 6.2.1.3). Catalysed by long-chain-fatty-acid---CoA ligase: VU15_01165, VU15_07755, VU15_09295, VU15_17235.
- Acyl-[acyl-carrier protein] + Malonyl-[acyl-carrier protein] => 3-Oxoacyl-[acyl-carrier protein]. Acyl-[acyl-carrier protein] + Malonyl-[acyl-carrier protein] <=> 3-Oxoacyl-[acyl-carrier protein] + CO2 + Acyl-carrier protein (R02768, EC 2.3.1.179). Catalysed by 3-oxoacyl-[acyl-carrier-protein] synthase II: VU15_00435.
- 3-Oxoacyl-[acyl-carrier protein] <=> (3R)-3-Hydroxyacyl-[acyl-carrier protein]. (3R)-3-Hydroxyacyl-[acyl-carrier protein] + NADP+ <=> 3-Oxoacyl-[acyl-carrier protein] + NADPH + H+ (R02767, EC 1.1.1.100). Catalysed by 3-oxoacyl-[acyl-carrier protein] reductase: VU15_05980, VU15_18910.
- (3R)-3-Hydroxyacyl-[acyl-carrier protein] <=> trans-2,3-Dehydroacyl-[acyl-carrier protein]. (3R)-3-Hydroxyacyl-[acyl-carrier protein] <=> trans-2,3-Dehydroacyl-[acyl-carrier protein] + H2O (R10208, EC 4.2.1.59). Catalysed by UDP-3-O-[3-hydroxymyristoyl] N-acetylglucosamine deacetylase / 3-hydroxyacyl-[acyl-carrier-protein] dehydratase: VU15_03840.
- trans-2,3-Dehydroacyl-[acyl-carrier protein] <=> Acyl-[acyl-carrier protein]. Acyl-[acyl-carrier protein] + NAD+ <=> trans-2,3-Dehydroacyl-[acyl-carrier protein] + NADH + H+ (R01403, EC 1.3.1.9). Catalysed by enoyl-[acyl-carrier protein] reductase I: VU15_04160; enoyl-[acyl-carrier protein] reductase II: VU15_06175.
- trans-2,3-Dehydroacyl-[acyl-carrier protein] <=> Acyl-[acyl-carrier protein]. Acyl-[acyl-carrier protein] + NADP+ <=> trans-2,3-Dehydroacyl-[acyl-carrier protein] + NADPH + H+ (R01404, EC 1.3.1.10). Catalysed by enoyl-[acyl-carrier protein] reductase I: VU15_04160.
- Hexadecanoyl-[acp] + Malonyl-[acyl-carrier protein] => 3-Oxostearoyl-[acp]. Hexadecanoyl-[acp] + Malonyl-[acyl-carrier protein] <=> 3-Oxostearoyl-[acp] + Acyl-carrier protein + CO2 (R07762, EC 2.3.1.179). Catalysed by 3-oxoacyl-[acyl-carrier-protein] synthase II: VU15_00435.
- 3-Oxostearoyl-[acp] <=> (3R)-3-Hydroxyoctadecanoyl-[acyl-carrier protein]. 3-Oxostearoyl-[acp] + NADPH + H+ <=> (3R)-3-Hydroxyoctadecanoyl-[acyl-carrier protein] + NADP+ (R07763, EC 1.1.1.100). Catalysed by 3-oxoacyl-[acyl-carrier protein] reductase: VU15_05980, VU15_18910.
- (2E)-Octadecenoyl-[acp] <=> Octadecanoyl-[acyl-carrier protein]. (2E)-Octadecenoyl-[acp] + NADH + H+ <=> Octadecanoyl-[acyl-carrier protein] + NAD+ (R07765, EC 1.3.1.9). Catalysed by enoyl-[acyl-carrier protein] reductase I: VU15_04160; enoyl-[acyl-carrier protein] reductase II: VU15_06175.
- Long-chain fatty acid => Long-chain acyl-CoA. ATP + Long-chain fatty acid + CoA <=> AMP + Diphosphate + Long-chain acyl-CoA (R00390, EC 6.2.1.3). Catalysed by long-chain-fatty-acid---CoA ligase: VU15_01165, VU15_07755, VU15_09295, VU15_17235.

Other genes on the map:
- VU15_06805: pyruvate carboxylase subunit
- VU15_00440: acyl carrier protein [K02078]
- VU15_05970: acyl carrier protein [K02078]
- VU15_06435: acyl carrier protein [K02078]
- VU15_14620: acyl carrier protein [K02078]

The pathway described above: Fatty acid biosynthesis - Bacteroides fragilis BOB25
KEGG pathway bfb00061
Class: Metabolism > Lipid metabolism

Modules complete in this genome:
- beta-Oxidation, acyl-CoA synthesis (M00086)
- Fatty acid biosynthesis, elongation (M00083)
